One subsystem of AGORA2 Acinetobacter baumannii OIFC110, a genome-scale metabolic model of Acinetobacter baumannii OIFC110, version 2.01: 3 reactions and 2 genes.

1. Dimethylallyltranstransferase, EC 2.5.1.1
   Dimethylallyl diphosphate + Isopentenyl diphosphate => Geranyl diphosphate + Diphosphate  (cytosol)
   Genes: unknown genes and ACIN5110_RS12620

2. Geranyltranstransferase, EC 2.5.1.10
   Geranyl diphosphate + Isopentenyl diphosphate => Farnesyl diphosphate + Diphosphate  (cytosol)
   Genes: ACIN5110_RS12620 and unknown genes

3. Farnesyltranstransferase (Trans, Trans, Cis-Geranylgeranyl Diphosphate-Generating), EC 2.5.1.-
   Farnesyl diphosphate + Isopentenyl diphosphate => Diphosphate + trans,trans,cis-Geranylgeranyl diphosphate  (cytosol)
   Genes: ACIN5110_RS21030

Subsystem: Cholesterol metabolism